Glyoxylate and dicarboxylate metabolism in Carnobacterium maltaromaticum
Subsystem of Carnobacterium_maltaromaticum_S39_bc39_testmultiplegenomes (TheMEMOLab/SalmonMicrobialGenomeAtlas_SMGA), a genome-scale metabolic model of Carnobacterium maltaromaticum. It holds 3 reactions and 3 genes.

- 2-phosphonatoglycolate(3-) + Water -> glycolate + hydrogenphosphate in the cytosol. Phosphoglycolate Phosphatase (EC 3.1.3.18), encoded by Carnobacterium_maltaromaticum_S39_bc39__testmultiplegenomes.RAST.CDS.594 or Carnobacterium_maltaromaticum_S39_bc39__testmultiplegenomes.RAST.CDS.595.
- 2-Hydroxy-3-oxopropanoate + proton + Nicotinamide adenine dinucleotide - reduced -> D-glycerate + Nicotinamide adenine dinucleotide in the cytosol. tartronate semialdehyde reductase irreversible, encoded by Carnobacterium_maltaromaticum_S39_bc39__testmultiplegenomes.RAST.CDS.3235.
- 2-Hydroxy-3-oxopropanoate + proton + Nicotinamide adenine dinucleotide phosphate - reduced <-> D-glycerate + Nicotinamide adenine dinucleotide phosphate in the cytosol. tartronate semialdehyde reductase, NADP, encoded by Carnobacterium_maltaromaticum_S39_bc39__testmultiplegenomes.RAST.CDS.3235.

Genes: Carnobacterium_maltaromaticum_S39_bc39__testmultiplegenomes.RAST.CDS.594, Carnobacterium_maltaromaticum_S39_bc39__testmultiplegenomes.RAST.CDS.595, Carnobacterium_maltaromaticum_S39_bc39__testmultiplegenomes.RAST.CDS.3235